Selenocompound metabolism in Mitsuokella jalaludinii (metagenomic species pangenome msp_0359)
Subsystem of Gut microbiome atlas model msp_0359, a genome-scale metabolic model of Mitsuokella jalaludinii (metagenomic species pangenome msp_0359). It holds 6 reactions.
The model file names no subsystems; reactions are grouped by the subsystem or pathway that their identifiers have in BiGG, VMH, KEGG or MetaCyc, so a group may be only a fragment of its pathway.

- H2O + Selenomethionine ⇌ NH3 + 2-Oxobutyrate + Methaneselenol in the cytosol. Selenomethionine methanethiol-lyase (deaminating) (EC 4.4.1.11), no gene assigned.
- ATP + Selenate ⇌ PPi + Adenylylselenate in the cytosol. ATP:sulfate adenylyltransferase (EC 2.7.7.4), no gene assigned.
- Selenocysteine + O-Succinylhomoserine ⇌ Succinate + H+ + Selenocystathionine in the cytosol. O-Succinyl-L-homoserine succinate-lyase (adding cysteine) (EC 2.5.1.48), no gene assigned.
- H2O + Selenocystathionine → NH3 + Pyruvate + Selenohomocysteine in the cytosol. Selenocystathionine L-homocysteine-lyase (deaminating) (EC 4.4.1.8), no gene assigned.
- Selenocysteine + O-Phosphorylhomoserine ⇌ Phosphate + H+ + Selenocystathionine in the cytosol. O-Phosphorylhomoserine succinate-lyase (adding cysteine) (EC 2.5.1.48), no gene assigned.
- 3 NADPH + 3 H+ + Selenite → 3 H2O + 3 NADP + Selenide in the cytosol. Hydrogen selenide:NADP+ oxidoreductase (EC 1.8.1.-), no gene assigned.